Path2Models BMID000000142162: genome-scale metabolic model of Natronomonas moolapensis (strain DSM 18674 / JCM 14361 / 8.8.11)
Generated automatically from KEGG and MetaCyc with the SuBliMinaL Toolbox for the Path2Models project (PMID 24180668). The file also holds 692 placeholder transport steps without genes, one for each metabolite, which are not listed.

The model has 589 reactions, 1326 metabolites and 423 genes. Metabolites by compartment: intracellular 647, extracellular 646, biomass 33.
The model assigns no subsystems; reactions are grouped by the KEGG pathway of their KEGG reaction, so a group may be only a fragment of its pathway. Arrows are two-way because the pipeline did not curate directions.

Subsystems (reactions, genes):
- Purine metabolism: 63, 68
- Pyrimidine metabolism: 43, 46
- Porphyrin and chlorophyll metabolism: 35, 28
- Methane metabolism: 29, 32
- Arginine and proline metabolism: 28, 27
- Phenylalanine, tyrosine and tryptophan biosynthesis: 28, 22
- Glycolysis / Gluconeogenesis: 27, 33
- Pyruvate metabolism: 27, 35
- Citrate cycle (TCA cycle): 25, 26
- Carbon fixation pathways in prokaryotes: 24, 42
- Valine, leucine and isoleucine biosynthesis: 24, 11
- Cysteine and methionine metabolism: 23, 19
- Glycine, serine and threonine metabolism: 21, 23
- Alanine, aspartate and glutamate metabolism: 21, 18
- Aminoacyl-tRNA biosynthesis: 21, 24
- One carbon pool by folate: 20, 11
- Reactions with no subsystem: 18, 33
- Carbon fixation in photosynthetic organisms: 16, 12
- Lysine biosynthesis: 16, 15
- Glyoxylate and dicarboxylate metabolism: 15, 17
- Pentose phosphate pathway: 14, 14
- Valine, leucine and isoleucine degradation: 14, 21
- Propanoate metabolism: 14, 14
- Pantothenate and CoA biosynthesis: 14, 13
- Nicotinate and nicotinamide metabolism: 14, 9
- Ubiquinone and other terpenoid-quinone biosynthesis: 13, 10
- Butanoate metabolism: 12, 21
- Terpenoid backbone biosynthesis: 12, 12
- Folate biosynthesis: 12, 10
- Fatty acid biosynthesis: 9, 4
- Tyrosine metabolism: 9, 6
- Histidine metabolism: 9, 9
- Riboflavin metabolism: 9, 7
- Thiamine metabolism: 8, 7
- Carotenoid biosynthesis: 8, 4
- Fructose and mannose metabolism: 7, 5
- Phenylalanine metabolism: 7, 6
- Inositol phosphate metabolism: 6, 3
- Nitrogen metabolism: 6, 7
- Selenocompound metabolism: 6, 6
- Amino sugar and nucleotide sugar metabolism: 5, 5
- Glutathione metabolism: 5, 3
- beta-Alanine metabolism: 5, 4
- Glycerophospholipid metabolism: 5, 8
- C5-Branched dibasic acid metabolism: 5, 7
- Isoquinoline alkaloid biosynthesis: 5, 5
- Starch and sucrose metabolism: 4, 5
- Tropane, piperidine and pyridine alkaloid biosynthesis: 4, 4
- Phosphonate and phosphinate metabolism: 4, 7
- Biotin metabolism: 4, 4
- Lipoic acid metabolism: 4, 2
- Fatty acid degradation: 3, 4
- Synthesis and degradation of ketone bodies: 3, 6
- Tryptophan metabolism: 3, 5
- Cyanoamino acid metabolism: 3, 4
- D-Glutamine and D-glutamate metabolism: 3, 5
- Sulfur metabolism: 3, 3
- Glucosinolate biosynthesis: 3, 2
- Streptomycin biosynthesis: 3, 4
- Phenylpropanoid biosynthesis: 3, 1
- Galactose metabolism: 2, 3
- Ascorbate and aldarate metabolism: 2, 2
- Biosynthesis of unsaturated fatty acids: 2, 3
- Lysine degradation: 2, 4
- Benzoate degradation: 2, 4
- Novobiocin biosynthesis: 2, 4
- Vitamin B6 metabolism: 2, 4
- Steroid biosynthesis: 2, 1
- Sesquiterpenoid and triterpenoid biosynthesis: 2, 1
- N-Glycan biosynthesis: 2, 2
- Glycerolipid metabolism: 2, 1
- Pentose and glucuronate interconversions: 1, 1
- Fatty acid elongation: 1, 3
- Biosynthesis of siderophore group nonribosomal peptides: 1, 1
- Atrazine degradation: 1, 3
- Taurine and hypotaurine metabolism: 1, 4
- Betalain biosynthesis: 1, 1
- Caprolactam degradation: 1, 1
- Benzoxazinoid biosynthesis: 1, 1
- Polyketide sugar unit biosynthesis: 1, 2
- Tetracycline biosynthesis: 1, 1
- Aflatoxin biosynthesis: 1, 1
- Various types of N-glycan biosynthesis: 1, 1
- Lipopolysaccharide biosynthesis: 1, 1
- Chlorocyclohexane and chlorobenzene degradation: 1, 1
- Chloroalkane and chloroalkene degradation: 1, 1
- Nitrotoluene degradation: 1, 2
- Caffeine metabolism: 1, 1
- Aminobenzoate degradation: 1, 1

Biomass reaction BIOMASS_REACTION: glycine + L-tyrosine zwitterion + L-aspartate(1-) + L-lysinium(1+) + L-threonine zwitterion + L-isoleucine zwitterion + L-leucine zwitterion + L-valine zwitterion + L-argininium(1+) + L-asparagine zwitterion + glutamate(1-) + L-glutamine zwitterion + L-proline + L-histidine zwitterion + L-alanine zwitterion + L-serine + L-cysteine zwitterion + L-methionine zwitterion + L-phenylalanine + L-tryptophan zwitterion + AMP + GMP(3-) + CMP + UMP(2-) + dAMP + dGMP(2-) + dCMP(2-) + dTMP + glycogen + ATP => ADP + phosphate + biomass